One subsystem of blankName (saracardoso/Metabolic_Models), a genome-scale metabolic model of Homo sapiens: 169 reactions and 205 genes (part 2 of 2).

83. MAR01163, EC 4.2.1.17
   5-oxo-12(R)-hydroxy-eicosa-(2E,8E,10E,14Z)-tetraenoyl-CoA + H2O => 3(S),12(R)-dihydroxy-5-oxo-eicosa-(8E,10E,14Z)-trienoyl-CoA  (mitochondria)
   Genes: HADHA and EHHADH and ECHS1
   Evidence: PMID 7649996

84. MAR01165, EC 1.1.1.35, 1.1.1.211
   3(S),12(R)-dihydroxy-5-oxo-eicosa-(8E,10E,14Z)-trienoyl-CoA + NAD+ => 3,5-dioxo-12(R)-hydroxy-eicosa-(8E,10E,14Z)-trienoyl-CoA + H+ + NADH  (mitochondria)
   Genes: HSD17B10 and HADHA and HADH
   Evidence: PMID 7649996

85. MAR01167, EC 2.3.1.16, 1.1.1.211
   3,5-dioxo-12(R)-hydroxy-eicosa-(8E,10E,14Z)-trienoyl-CoA + CoA => 3-oxo-10(R)-hydroxy-octadeca-(6E,8E,12Z)-trienoyl-CoA + acetyl-CoA  (mitochondria)
   Genes: HADHA and HADHB and ACAA2
   Evidence: PMID 7649996

86. MAR01170, EC 3.1.2.2
   3-oxo-10(R)-hydroxy-octadeca-(6E,8E,12Z)-trienoyl-CoA + H2O => 3-oxo-10(R)-hydroxy-octadeca-(6E,8E,12Z)-trienoate + CoA + H+  (mitochondria)
   Genes: ACOT7 or ACOT2 or BAAT or ACOT4 or ACOT1 or ACOT6
   Evidence: PMID 11673457

87. MAR01162, EC 1.3.3.6
   5-oxo-12(R)-hydroxy-eicosa-(8E,10E,14Z)-trienoyl-CoA + O2 => 5-oxo-12(R)-hydroxy-eicosa-(2E,8E,10E,14Z)-tetraenoyl-CoA + H2O2  (peroxisome)
   Genes: ACOX3 or ACOX1
   Evidence: PMID 7649996

88. MAR01164, EC 4.2.1.17
   5-oxo-12(R)-hydroxy-eicosa-(2E,8E,10E,14Z)-tetraenoyl-CoA + H2O => 3(S),12(R)-dihydroxy-5-oxo-eicosa-(8E,10E,14Z)-trienoyl-CoA  (peroxisome)
   Genes: HADHA and EHHADH and ECI1 and ECI2
   Evidence: PMID 7649996

89. MAR01166, EC 1.1.1.35, 1.1.1.211
   3(S),12(R)-dihydroxy-5-oxo-eicosa-(8E,10E,14Z)-trienoyl-CoA + NAD+ => 3,5-dioxo-12(R)-hydroxy-eicosa-(8E,10E,14Z)-trienoyl-CoA + H+ + NADH  (peroxisome)
   Genes: ACAA1 and EHHADH and HSD17B4
   Evidence: PMID 7649996

90. MAR01168, EC 2.3.1.16
   3,5-dioxo-12(R)-hydroxy-eicosa-(8E,10E,14Z)-trienoyl-CoA + CoA => 3-oxo-10(R)-hydroxy-octadeca-(6E,8E,12Z)-trienoyl-CoA + acetyl-CoA  (peroxisome)
   Genes: ACAA1 and MYO5B
   Evidence: PMID 7649996

91. MAR01171, EC 3.1.2.2
   3-oxo-10(R)-hydroxy-octadeca-(6E,8E,12Z)-trienoyl-CoA + H2O => 3-oxo-10(R)-hydroxy-octadeca-(6E,8E,12Z)-trienoate + CoA + H+  (peroxisome)
   Genes: ACOT7 or ACOT2 or BAAT or ACOT4 or ACOT1 or ACOT6
   Evidence: PMID 11673457

92. MAR01186
   5-oxo-(6E)-12-epi-LTB4 <=> 5-oxo-12-HETE  (cytosol)
   Evidence: PMID 1326548, 7929234

93. MAR01190, EC 1.1.1.184
   5-oxo-(6E)-12-epi-LTB4 + H+ + NADPH <=> 6-trans-12-epi-LTB4 + NADP+  (cytosol)
   Genes: DHRS4 or CBR1 or CBR3
   Evidence: PMID 9694844

94. MAR01191, EC 1.1.1.184
   5-oxo-(6E)-12-epi-LTB4 + H+ + NADPH <=> 6-trans-12-epi-LTB4 + NADP+  (mitochondria)
   Genes: DHRS4 or CBR1 or CBR3
   Evidence: PMID 9694844

95. MAR01192, EC 1.1.1.184
   5-oxo-(6E)-12-epi-LTB4 + H+ + NADPH <=> 6-trans-12-epi-LTB4 + NADP+  (peroxisome)
   Genes: DHRS4 or CBR1 or CBR3
   Evidence: PMID 9694844

96. MAR01193, EC 1.14.14.1
   5-oxo-(6E)-12-epi-LTB4 + H+ + NADPH <=> 6,7-dihydro-5-oxo-12-epi-LTB4 + NADP+  (cytosol)
   Genes: CYP3A43 or CYP2D6 or CYP3A5 or CYP2C18 or CYP2E1 or CYP2J2 or CYP19A1 or CYP1B1 or CYP2C9 or CYP2C8 or CYP1A1 or CYP1A2 or CYP4B1 or CYP2U1 or CYP3A4 or CYP3A7 or CYP2C19 or CYP2S1 or CYP4F11 or CYP4Z1 or CYP4F12 or CYP4X1 or CYP4F8 or CYP2B6 or CYP2F1 or CYP2A13 or CYP2A7 or CYP2A6 or CYP3A7-CYP3A51P
   Evidence: PMID 9694844

97. MAR01197
   6,7-dihydro-12-epi-LTB4 + NADP+ <=> 6,7-dihydro-5-oxo-12-epi-LTB4 + H+ + NADPH  (cytosol)

98. MAR01200, EC 6.2.1.3
   5-oxo-12(S)-hydroxy-eicosa-(8E,10E,14Z)-trienoyl-CoA + AMP + PPi <=> 6,7-dihydro-5-oxo-12-epi-LTB4 + ATP + CoA  (cytosol)
   Genes: ACSL4 or ACSBG1 or ACSL3 or ACSBG2 or SLC27A2 or ACSL1 or ACSL6 or ACSL5 or MEIKIN
   Evidence: PMID 9784915

99. MAR01194, EC 1.14.14.1
   5-oxo-(6E)-12-epi-LTB4 + H+ + NADPH <=> 6,7-dihydro-5-oxo-12-epi-LTB4 + NADP+  (mitochondria)
   Genes: CYP3A43 or CYP2D6 or CYP3A5 or CYP2C18 or CYP2E1 or CYP2J2 or CYP19A1 or CYP1B1 or CYP2C9 or CYP2C8 or CYP1A1 or CYP1A2 or CYP4B1 or CYP2U1 or CYP3A4 or CYP3A7 or CYP2C19 or CYP2S1 or CYP4F11 or CYP4Z1 or CYP4F12 or CYP4X1 or CYP4F8 or CYP2B6 or CYP2F1 or CYP2A13 or CYP2A7 or CYP2A6 or CYP3A7-CYP3A51P
   Evidence: PMID 9694844

100. MAR01198
   6,7-dihydro-12-epi-LTB4 + NADP+ <=> 6,7-dihydro-5-oxo-12-epi-LTB4 + H+ + NADPH  (mitochondria)

101. MAR01201, EC 6.2.1.3
   5-oxo-12(S)-hydroxy-eicosa-(8E,10E,14Z)-trienoyl-CoA + AMP + PPi <=> 6,7-dihydro-5-oxo-12-epi-LTB4 + ATP + CoA  (mitochondria)
   Genes: ACSL4 or ACSBG1 or ACSL3 or ACSBG2 or SLC27A2 or ACSL1 or ACSL6 or ACSL5 or MEIKIN
   Evidence: PMID 9784915

102. MAR01195, EC 1.14.14.1
   5-oxo-(6E)-12-epi-LTB4 + H+ + NADPH <=> 6,7-dihydro-5-oxo-12-epi-LTB4 + NADP+  (endoplasmic reticulum)
   Genes: CYP3A43 or CYP2D6 or CYP3A5 or CYP2C18 or CYP2E1 or CYP2J2 or CYP19A1 or CYP1B1 or CYP2C9 or CYP2C8 or CYP1A1 or CYP1A2 or CYP4B1 or CYP2U1 or CYP3A4 or CYP3A7 or CYP2C19 or CYP2S1 or CYP4F11 or CYP4Z1 or CYP4F12 or CYP4X1 or CYP4F8 or CYP2B6 or CYP2F1 or CYP2A13 or CYP2A7 or CYP2A6 or CYP3A7-CYP3A51P
   Evidence: PMID 9694844

103. MAR01202, EC 6.2.1.3
   5-oxo-12(S)-hydroxy-eicosa-(8E,10E,14Z)-trienoyl-CoA + AMP + PPi <=> 6,7-dihydro-5-oxo-12-epi-LTB4 + ATP + CoA  (endoplasmic reticulum)
   Genes: ACSL4 or ACSBG1 or ACSL3 or ACSBG2 or SLC27A2 or ACSL1 or ACSL6 or ACSL5 or MEIKIN
   Evidence: PMID 9784915

104. MAR01196, EC 1.14.14.1
   5-oxo-(6E)-12-epi-LTB4 + H+ + NADPH <=> 6,7-dihydro-5-oxo-12-epi-LTB4 + NADP+  (peroxisome)
   Genes: CYP3A43 or CYP2D6 or CYP3A5 or CYP2C18 or CYP2E1 or CYP2J2 or CYP19A1 or CYP1B1 or CYP2C9 or CYP2C8 or CYP1A1 or CYP1A2 or CYP4B1 or CYP2U1 or CYP3A4 or CYP3A7 or CYP2C19 or CYP2S1 or CYP4F11 or CYP4Z1 or CYP4F12 or CYP4X1 or CYP4F8 or CYP2B6 or CYP2F1 or CYP2A13 or CYP2A7 or CYP2A6 or CYP3A7-CYP3A51P
   Evidence: PMID 9694844

105. MAR01199
   6,7-dihydro-12-epi-LTB4 + NADP+ <=> 6,7-dihydro-5-oxo-12-epi-LTB4 + H+ + NADPH  (peroxisome)

106. MAR01203, EC 6.2.1.3
   5-oxo-12(S)-hydroxy-eicosa-(8E,10E,14Z)-trienoyl-CoA + AMP + PPi <=> 6,7-dihydro-5-oxo-12-epi-LTB4 + ATP + CoA  (peroxisome)
   Genes: ACSL4 or ACSBG1 or ACSL3 or ACSBG2 or SLC27A2 or ACSL1 or ACSL6 or ACSL5 or MEIKIN
   Evidence: PMID 9784915

107. MAR01204, EC 1.3.3.6
   5-oxo-12(S)-hydroxy-eicosa-(8E,10E,14Z)-trienoyl-CoA + O2 => 5-oxo-12(S)-hydroxy-eicosa-(2E,8E,10E,14Z)-tetraenoyl-CoA + H2O2  (mitochondria)
   Genes: ACOX3 or ACOX1
   Evidence: PMID 7649996

108. MAR01206, EC 4.2.1.17
   5-oxo-12(S)-hydroxy-eicosa-(2E,8E,10E,14Z)-tetraenoyl-CoA + H2O => 3(S),12(S)-dihydroxy-5-oxo-eicosa-(8E,10E,14Z)-trienoyl-CoA  (mitochondria)
   Genes: HADHA and EHHADH and ECHS1
   Evidence: PMID 7649996

109. MAR01208, EC 1.1.1.35, 1.1.1.211
   3(S),12(S)-dihydroxy-5-oxo-eicosa-(8E,10E,14Z)-trienoyl-CoA + NAD+ => 3,5-dioxo-12(S)-hydroxy-eicosa-(8E,10E,14Z)-trienoyl-CoA + H+ + NADH  (mitochondria)
   Genes: HSD17B10 and HADHA and HADH
   Evidence: PMID 7649996

110. MAR01210, EC 2.3.1.16, 1.1.1.211
   3,5-dioxo-12(S)-hydroxy-eicosa-(8E,10E,14Z)-trienoyl-CoA + CoA => 3-oxo-10(S)-hydroxy-octadeca-(6E,8E,12Z)-trienoyl-CoA + acetyl-CoA  (mitochondria)
   Genes: HADHA and HADHB and ACAA2
   Evidence: PMID 7649996

111. MAR01212, EC 3.1.2.2
   3-oxo-10(S)-hydroxy-octadeca-(6E,8E,12Z)-trienoyl-CoA + H2O => 3-oxo-10(S)-hydroxy-octadeca-(6E,8E,12Z)-trienoate + CoA + H+  (mitochondria)
   Genes: ACOT7 or ACOT2 or BAAT or ACOT4 or ACOT1 or ACOT6
   Evidence: PMID 11673457

112. MAR01205, EC 1.3.3.6
   5-oxo-12(S)-hydroxy-eicosa-(8E,10E,14Z)-trienoyl-CoA + O2 => 5-oxo-12(S)-hydroxy-eicosa-(2E,8E,10E,14Z)-tetraenoyl-CoA + H2O2  (peroxisome)
   Genes: ACOX3 or ACOX1
   Evidence: PMID 7649996

113. MAR01207, EC 4.2.1.17
   5-oxo-12(S)-hydroxy-eicosa-(2E,8E,10E,14Z)-tetraenoyl-CoA + H2O => 3(S),12(S)-dihydroxy-5-oxo-eicosa-(8E,10E,14Z)-trienoyl-CoA  (peroxisome)
   Genes: HADHA and EHHADH and ECI1 and ECI2
   Evidence: PMID 7649996

114. MAR01209, EC 1.1.1.35, 1.1.1.211
   3(S),12(S)-dihydroxy-5-oxo-eicosa-(8E,10E,14Z)-trienoyl-CoA + NAD+ => 3,5-dioxo-12(S)-hydroxy-eicosa-(8E,10E,14Z)-trienoyl-CoA + H+ + NADH  (peroxisome)
   Genes: ACAA1 and EHHADH and HSD17B4
   Evidence: PMID 7649996

115. MAR01211, EC 2.3.1.16
   3,5-dioxo-12(S)-hydroxy-eicosa-(8E,10E,14Z)-trienoyl-CoA + CoA => 3-oxo-10(S)-hydroxy-octadeca-(6E,8E,12Z)-trienoyl-CoA + acetyl-CoA  (peroxisome)
   Genes: ACAA1 and MYO5B
   Evidence: PMID 7649996

116. MAR01213, EC 3.1.2.2
   3-oxo-10(S)-hydroxy-octadeca-(6E,8E,12Z)-trienoyl-CoA + H2O => 3-oxo-10(S)-hydroxy-octadeca-(6E,8E,12Z)-trienoate + CoA + H+  (peroxisome)
   Genes: ACOT7 or ACOT2 or BAAT or ACOT4 or ACOT1 or ACOT6
   Evidence: PMID 11673457

117. MAR01245, EC 1.1.1.184
   20-COOH-10,11-dihydro-LTB4 + NADP+ => 20-COOH-LTB4 + H+ + NADPH  (mitochondria)
   Genes: DHRS4 or CBR1 or CBR3
   Evidence: PMID 9862787, 8847485 Closed in the default model.

118. MAR01247
   20-COOH-LTB4 + CoA + FAD + H2O + NAD+ => 18-COOH-LTB4 + acetyl-CoA + FADH2 + H+ + NADH  (mitochondria)

119. MAR01249, EC 6.2.1.3
   20-COOH-LTB4 + ATP + CoA <=> 20-CoA-20-oxo-LTB4 + AMP + PPi  (mitochondria)
   Genes: ACSL4 or ACSBG1 or ACSL3 or ACSBG2 or SLC27A2 or ACSL1 or ACSL6 or ACSL5 or MEIKIN
   Evidence: PMID 9784915

120. MAR01253, EC 1.3.3.6
   20-CoA-20-oxo-LTB4 + O2 => (18E)-20-oxo-20-CoA-LTB4 + H2O2  (mitochondria)
   Genes: ACOX3 or ACOX1
   Evidence: PMID 12054595

121. MAR01255, EC 4.2.1.17
   (18E)-20-oxo-20-CoA-LTB4 + H2O => 20-CoA-20-oxo-18r-hydroxy-LTB4  (mitochondria)
   Genes: HADHA and EHHADH and ECHS1
   Evidence: PMID 12054595

122. MAR01257, EC 1.1.1.35, 1.1.1.211
   20-CoA-20-oxo-18r-hydroxy-LTB4 + NAD+ => 18,20-dioxo-20-CoA-LTB4 + H+ + NADH  (mitochondria)
   Genes: HSD17B10 and HADHA and HADH
   Evidence: PMID 12054595

123. MAR01259, EC 2.3.1.16, 1.1.1.211
   18,20-dioxo-20-CoA-LTB4 + CoA => 18-CoA-18-oxo-dinor-LTB4 + acetyl-CoA  (mitochondria)
   Genes: HADHA and HADHB and ACAA2
   Evidence: PMID 12054595

124. MAR01261, EC 3.1.2.2
   18-CoA-18-oxo-dinor-LTB4 + H2O => CoA + H+ + omega-carboxy-trinor-LTB4  (mitochondria)
   Genes: ACOT7 or ACOT2 or BAAT or ACOT4 or ACOT1 or ACOT6
   Evidence: PMID 11673457

125. MAR01246, EC 1.1.1.184
   20-COOH-10,11-dihydro-LTB4 + NADP+ => 20-COOH-LTB4 + H+ + NADPH  (peroxisome)
   Genes: DHRS4 or CBR1 or CBR3
   Evidence: PMID 9862787, 8847485 Closed in the default model.

126. MAR01251, EC 6.2.1.3
   20-COOH-LTB4 + ATP + CoA <=> 20-CoA-20-oxo-LTB4 + AMP + PPi  (peroxisome)
   Genes: ACSL4 or ACSBG1 or ACSL3 or ACSBG2 or SLC27A2 or ACSL1 or ACSL6 or ACSL5 or MEIKIN
   Evidence: PMID 9784915

127. MAR01254, EC 1.3.3.6
   20-CoA-20-oxo-LTB4 + O2 => (18E)-20-oxo-20-CoA-LTB4 + H2O2  (peroxisome)
   Genes: ACOX3 or ACOX1
   Evidence: PMID 12054595

128. MAR01256, EC 4.2.1.17
   (18E)-20-oxo-20-CoA-LTB4 + H2O => 20-CoA-20-oxo-18r-hydroxy-LTB4  (peroxisome)
   Genes: HADHA and EHHADH and ECI1 and ECI2
   Evidence: PMID 12054595

129. MAR01258, EC 1.1.1.35, 1.1.1.211
   20-CoA-20-oxo-18r-hydroxy-LTB4 + NAD+ => 18,20-dioxo-20-CoA-LTB4 + H+ + NADH  (peroxisome)
   Genes: ACAA1 and EHHADH and HSD17B4
   Evidence: PMID 12054595

130. MAR01260, EC 2.3.1.16
   18,20-dioxo-20-CoA-LTB4 + CoA => 18-CoA-18-oxo-dinor-LTB4 + acetyl-CoA  (peroxisome)
   Genes: ACAA1 and MYO5B
   Evidence: PMID 12054595

131. MAR01262, EC 3.1.2.2
   18-CoA-18-oxo-dinor-LTB4 + H2O => CoA + H+ + omega-carboxy-trinor-LTB4  (peroxisome)
   Genes: ACOT7 or ACOT2 or BAAT or ACOT4 or ACOT1 or ACOT6
   Evidence: PMID 11673457

132. MAR01250, EC 6.2.1.3
   20-COOH-LTB4 + ATP + CoA => 20-CoA-20-oxo-LTB4 + AMP + PPi  (endoplasmic reticulum)
   Genes: ACSL4 or ACSBG1 or ACSL3 or ACSBG2 or SLC27A2 or ACSL1 or ACSL6 or ACSL5 or MEIKIN
   Evidence: PMID 9784915 Closed in the default model.

133. MAR01263, EC 6.2.1.3
   10,11-dihydro-LTB4-CoA + AMP + PPi => 10,11-dihydro-LTB4 + ATP + CoA  (cytosol)
   Genes: ACSL4 or ACSBG1 or ACSL3 or ACSBG2 or SLC27A2 or ACSL1 or ACSL6 or ACSL5 or MEIKIN
   Evidence: PMID 9784915 Closed in the default model.

134. MAR01264, EC 6.2.1.3
   10,11-dihydro-LTB4-CoA + AMP + PPi => 10,11-dihydro-LTB4 + ATP + CoA  (mitochondria)
   Genes: ACSL4 or ACSBG1 or ACSL3 or ACSBG2 or SLC27A2 or ACSL1 or ACSL6 or ACSL5 or MEIKIN
   Evidence: PMID 9784915 Closed in the default model.

135. MAR01265, EC 6.2.1.3
   10,11-dihydro-LTB4-CoA + AMP + PPi => 10,11-dihydro-LTB4 + ATP + CoA  (endoplasmic reticulum)
   Genes: ACSL4 or ACSBG1 or ACSL3 or ACSBG2 or SLC27A2 or ACSL1 or ACSL6 or ACSL5 or MEIKIN
   Evidence: PMID 9784915 Closed in the default model.

136. MAR01235, EC 1.14.13.30
   10,11-dihydro-LTB4 + H+ + NADPH + O2 => 20-OH-10,11-dihydro-LTB4 + H2O + NADP+  (endoplasmic reticulum)
   Genes: CYP4F11 or CYP4F22 or CYP4F2 or CYP4F8 or CYP4F3
   Evidence: PMID 9862787, 8244977 Closed in the default model.

137. MAR01237, EC 1.14.13.30
   20-OH-10,11-dihydro-LTB4 + H+ + NADPH + O2 => 10,11-dihydro-20-dihydroxy-LTB4 + H2O + NADP+  (endoplasmic reticulum)
   Genes: CYP4F11 or CYP4F22 or CYP4F2 or CYP4F8 or CYP4F3
   Evidence: PMID 9862787, 8244977 Closed in the default model.

138. MAR01239, EC 1.14.13.30
   10,11-dihydro-20-dihydroxy-LTB4 + H+ + NADPH + O2 => 10,11-dihydro-20-trihydroxy-LTB4 + H2O + NADP+  (endoplasmic reticulum)
   Genes: CYP4F11 or CYP4F22 or CYP4F2 or CYP4F8 or CYP4F3
   Evidence: PMID 9862787, 8244977 Closed in the default model.

139. MAR01266, EC 6.2.1.3
   10,11-dihydro-LTB4-CoA + AMP + PPi => 10,11-dihydro-LTB4 + ATP + CoA  (peroxisome)
   Genes: ACSL4 or ACSBG1 or ACSL3 or ACSBG2 or SLC27A2 or ACSL1 or ACSL6 or ACSL5 or MEIKIN
   Evidence: PMID 9784915 Closed in the default model.

140. MAR01270, EC 1.3.3.6
   10,11-dihydro-LTB4-CoA + O2 => 5(S),12(R)-dihydroxy-eicosa-2,8-trans-6,14-cis-tetraenoyl-CoA + H2O2  (mitochondria)
   Genes: ACOX3 or ACOX1
   Evidence: PMID 11368003, 9862787

141. MAR01272, EC 4.2.1.17
   5(S),12(R)-dihydroxy-eicosa-2,8-trans-6,14-cis-tetraenoyl-CoA + H2O => 3(S),5(S),12(R)-trihydroxy-eicosa-8-trans-6,14-cis-trienoyl-CoA  (mitochondria)
   Genes: HADHA and EHHADH and ECHS1
   Evidence: PMID 11368003, 9862787

142. MAR01274, EC 1.1.1.35, 1.1.1.211
   3(S),5(S),12(R)-trihydroxy-eicosa-8-trans-6,14-cis-trienoyl-CoA + NAD+ => 3-oxo-5(S),12(R)-dihydroxy-eicosa-8-trans-6,14-cis-trienoyl-CoA + H+ + NADH  (mitochondria)
   Genes: HSD17B10 and HADHA and HADH
   Evidence: PMID 11368003, 9862787

143. MAR01276, EC 2.3.1.16, 1.1.1.211
   3-oxo-5(S),12(R)-dihydroxy-eicosa-8-trans-6,14-cis-trienoyl-CoA + CoA => 3(S),10(R)-OH-octadeca-6-trans-4,12-cis-trienoyl-CoA + acetyl-CoA  (mitochondria)
   Genes: HADHA and HADHB and ACAA2
   Evidence: PMID 9862787, 11368003

144. MAR01278, EC 3.1.2.2
   3(S),10(R)-OH-octadeca-6-trans-4,12-cis-trienoyl-CoA + H2O => 3(S),10(R)-OH-octadeca-6-trans-4,12-cis-trienoate + CoA + H+  (mitochondria)
   Genes: ACOT7 or ACOT2 or BAAT or ACOT4 or ACOT1 or ACOT6
   Evidence: PMID 11673457

145. MAR01271, EC 1.3.3.6
   10,11-dihydro-LTB4-CoA + O2 => 5(S),12(R)-dihydroxy-eicosa-2,8-trans-6,14-cis-tetraenoyl-CoA + H2O2  (peroxisome)
   Genes: ACOX3 or ACOX1
   Evidence: PMID 11368003, 9862787

146. MAR01273, EC 4.2.1.17
   5(S),12(R)-dihydroxy-eicosa-2,8-trans-6,14-cis-tetraenoyl-CoA + H2O => 3(S),5(S),12(R)-trihydroxy-eicosa-8-trans-6,14-cis-trienoyl-CoA  (peroxisome)
   Genes: HADHA and EHHADH and ECI1 and ECI2
   Evidence: PMID 11368003, 9862787

147. MAR01275, EC 1.1.1.35, 1.1.1.211
   3(S),5(S),12(R)-trihydroxy-eicosa-8-trans-6,14-cis-trienoyl-CoA + NAD+ => 3-oxo-5(S),12(R)-dihydroxy-eicosa-8-trans-6,14-cis-trienoyl-CoA + H+ + NADH  (peroxisome)
   Genes: ACAA1 and EHHADH and HSD17B4
   Evidence: PMID 11368003, 9862787

148. MAR01277, EC 2.3.1.16
   3-oxo-5(S),12(R)-dihydroxy-eicosa-8-trans-6,14-cis-trienoyl-CoA + CoA => 3(S),10(R)-OH-octadeca-6-trans-4,12-cis-trienoyl-CoA + acetyl-CoA  (peroxisome)
   Genes: ACAA1 and MYO5B
   Evidence: PMID 9862787, 11368003

149. MAR01279, EC 3.1.2.2
   3(S),10(R)-OH-octadeca-6-trans-4,12-cis-trienoyl-CoA + H2O => 3(S),10(R)-OH-octadeca-6-trans-4,12-cis-trienoate + CoA + H+  (peroxisome)
   Genes: ACOT7 or ACOT2 or BAAT or ACOT4 or ACOT1 or ACOT6
   Evidence: PMID 11673457

150. MAR01280, EC 1.1.1.184
   10,11-dihydro-12-epi-LTB4 + NADP+ => 10,11-dihydro-12-oxo-LTB4 + H+ + NADPH  (cytosol)
   Genes: DHRS4 or CBR1 or CBR3 Closed in the default model.

151. MAR01281, EC 1.1.1.184
   10,11-dihydro-12-epi-LTB4 + NADP+ => 10,11-dihydro-12-oxo-LTB4 + H+ + NADPH  (mitochondria)
   Genes: DHRS4 or CBR1 or CBR3 Closed in the default model.

152. MAR01285
   10,11-dihydro-12-epi-LTB4 => 10,11-dihydro-LTB4  (cytosol)
   Evidence: PMID 9862787, 8244977 Closed in the default model.

153. MAR01287, EC 1.14.13.34
   H+ + leukotriene E4 + NADPH + O2 => 20-hydroxy-LTE4 + H2O + NADP+  (peroxisome)
   Evidence: PMID 12054595

154. MAR01288, EC 1.1.1.1
   20-hydroxy-LTE4 + NAD+ => 20-oxo-LTE4 + H+ + NADH  (peroxisome)
   Genes: ADHFE1 or ADH6 or ADH1A or ADH7 or ADH1B or ADH5 or ADH4 or ADH1C
   Evidence: PMID 12054595

155. MAR01289, EC 1.2.1.3
   20-oxo-LTE4 + H2O + NAD+ => 20-COOH-LTE4 + 2 H+ + NADH  (peroxisome)
   Genes: ALDH3A2 or ALDH2 or ALDH1B1 or ALDH9A1 or ALDH7A1
   Evidence: PMID 12054595

156. MAR01290, EC 6.2.1.3
   20-COOH-LTE4-CoA + AMP + PPi <=> 20-COOH-LTE4 + ATP + CoA  (peroxisome)
   Genes: ACSL4 or ACSBG1 or ACSL3 or ACSBG2 or SLC27A2 or ACSL1 or ACSL6 or ACSL5 or MEIKIN
   Evidence: PMID 9784915

157. MAR01291, EC 1.3.3.6
   20-COOH-LTE4-CoA + O2 => (18E)-20-oxo-20-CoA-LTE4 + H2O2  (peroxisome)
   Genes: ACOX3 or ACOX1
   Evidence: PMID 12054595

158. MAR01292, EC 4.2.1.17
   (18E)-20-oxo-20-CoA-LTE4 + H2O => 18(R)-hydroxy-20-oxo-20-CoA-LTE4  (peroxisome)
   Genes: HADHA and EHHADH and ECI1 and ECI2
   Evidence: PMID 12054595

159. MAR01293, EC 1.1.1.35, 1.1.1.211
   18(R)-hydroxy-20-oxo-20-CoA-LTE4 + NAD+ => 20-COOH-18-oxo-LTE4-CoA + H+ + NADH  (peroxisome)
   Genes: ACAA1 and EHHADH and HSD17B4
   Evidence: PMID 12054595, 12054595

160. MAR01294, EC 2.3.1.16
   20-COOH-18-oxo-LTE4-CoA + CoA => acetyl-CoA + omega-COOH-dinor-LTE4-CoA  (peroxisome)
   Genes: ACAA1 and MYO5B
   Evidence: PMID 12054595

161. MAR01295, EC 3.1.2.2
   18-COOH-LTE4 + CoA + H+ <=> H2O + omega-COOH-dinor-LTE4-CoA  (peroxisome)
   Genes: ACOT7 or ACOT2 or BAAT or ACOT4 or ACOT1 or ACOT6
   Evidence: PMID 11673457

162. MAR01296, EC 1.3.3.6
   O2 + omega-COOH-dinor-LTE4-CoA => 18-COOH-(16E)-dinor-LTE5-CoA + H2O2  (peroxisome)
   Genes: ACAA1 or ACOX3 or ACOX1 or ACOX2
   Evidence: PMID 12054595

163. MAR01297, EC 1.3.1.34
   18-COOH-(15E)-dinor-LTE4-CoA + NADP+ <=> 18-COOH-(16E)-dinor-LTE5-CoA + H+ + NADPH  (peroxisome)
   Genes: DECR1 or DECR2
   Evidence: PMID 12054595

164. MAR01298, EC 5.3.3.8
   16e-18-oxo-18-CoA-dinor-LTE4 <=> 18-COOH-(15E)-dinor-LTE4-CoA  (peroxisome)
   Genes: HADHA and EHHADH and ECI1 and ECI2
   Evidence: PMID 12054595

165. MAR01299, EC 4.2.1.17
   16e-18-oxo-18-CoA-dinor-LTE4 + H2O => 16(S)-hydroxy-18-oxo-18-CoA-LTE4  (peroxisome)
   Genes: HADHA and EHHADH and ECI1 and ECI2
   Evidence: PMID 12054595

166. MAR01300, EC 1.1.1.35, 1.1.1.211
   16(S)-hydroxy-18-oxo-18-CoA-LTE4 + NAD+ => 16,18-oxo-18-CoA-dinor-LTE4 + H+ + NADH  (peroxisome)
   Genes: ACAA1 and EHHADH and HSD17B4
   Evidence: PMID 12054595, 12054595

167. MAR01301, EC 2.3.1.16
   16e-18-oxo-18-CoA-dinor-LTE4 + CoA + H2O => acetyl-CoA + 5 H+ + omega-COOH-tetranor-LTE3-CoA  (peroxisome)
   Genes: ACAA1 and MYO5B

168. MAR01303, EC 1.3.3.6
   3 H+ + O2 + omega-COOH-tetranor-LTE3-CoA => (13E)-tetranor-16-oxo-16-CoA-LTE4 + H2O2  (peroxisome)
   Genes: ACOX3 or ACOX1

169. MAR01304, EC 3.1.2.2
   (13E)-tetranor-16-oxo-16-CoA-LTE4 + H2O => (13E)-tetranor-16-carboxy-LTE4 + CoA + H+  (peroxisome)
   Genes: ACOT7 or ACOT2 or BAAT or ACOT4 or ACOT1 or ACOT6
   Evidence: PMID 11673457

Subsystem: Leukotriene metabolism